Biosynthesis of secondary metabolites - Paenibacillus polymyxa SQR-21 (part 3 of 3)
KEGG pathway ppq01110
Organism: Paenibacillus polymyxa SQR-21 (Prokaryotes > Bacteria > Bacilli > Paenibacillus)
Projected from a reference pathway through KEGG orthologs, so not all of it need apply to this organism.

Further reactions
- sn-Glycerol 3-phosphate <=> 1-Acyl-sn-glycerol 3-phosphate. Acyl phosphate + sn-Glycerol 3-phosphate <=> 1-Acyl-sn-glycerol 3-phosphate + Orthophosphate (R12241, EC 2.3.1.275). Catalysed by acyl phosphate:glycerol-3-phosphate acyltransferase: PPSQR21_029230.
- D-Ribulose 5-phosphate <=> D-Xylulose 5-phosphate (R01529, EC 5.1.3.1). Catalysed by ribulose-phosphate 3-epimerase: rpe (PPSQR21_030740).
- 2-Polyprenyl-6-methoxy-1,4-benzoquinone <=> 2-Polyprenyl-3-methyl-6-methoxy-1,4-benzoquinone. 2-Polyprenyl-6-methoxy-1,4-benzoquinone + S-Adenosyl-L-methionine <=> 2-Polyprenyl-3-methyl-6-methoxy-1,4-benzoquinone + S-Adenosyl-L-homocysteine (R08774). Catalysed by demethylmenaquinone methyltransferase / 2-methoxy-6-polyprenyl-1,4-benzoquinol methylase: PPSQR21_029090.
- D-Fructose 6-phosphate <=> D-Fructose 1,6-bisphosphate. ATP + D-Fructose 6-phosphate <=> ADP + D-Fructose 1,6-bisphosphate (R00756, EC 2.7.1.11). Catalysed by 6-phosphofructokinase 1: pfkA (PPSQR21_017780).
- D-Fructose 1,6-bisphosphate <=> Glycerone phosphate + D-Glyceraldehyde 3-phosphate (R01068, EC 4.1.2.13). Catalysed by fructose-bisphosphate aldolase, class II: fba (PPSQR21_001360).
- D-Glyceraldehyde 3-phosphate <=> Glycerone phosphate (R01015, EC 5.3.1.1). Catalysed by triosephosphate isomerase (TIM): tpiA (PPSQR21_001900).
- D-Glyceraldehyde 3-phosphate <=> 3-Phospho-D-glyceroyl phosphate. D-Glyceraldehyde 3-phosphate + Orthophosphate + NAD+ <=> 3-Phospho-D-glyceroyl phosphate + NADH + H+ (R01061, EC 1.2.1.12). Catalysed by glyceraldehyde 3-phosphate dehydrogenase (phosphorylating): gapA (PPSQR21_001880).
- D-Glyceraldehyde 3-phosphate + D-Fructose 6-phosphate <=> D-Erythrose 4-phosphate + D-Xylulose 5-phosphate. D-Fructose 6-phosphate + D-Glyceraldehyde 3-phosphate <=> D-Erythrose 4-phosphate + D-Xylulose 5-phosphate (R01067, EC 2.2.1.1). Catalysed by transketolase: tktA (PPSQR21_013400), PPSQR21_042010, PPSQR21_042020.
- D-Glyceraldehyde 3-phosphate + Sedoheptulose 7-phosphate <=> D-Xylulose 5-phosphate + D-Ribose 5-phosphate. Sedoheptulose 7-phosphate + D-Glyceraldehyde 3-phosphate <=> D-Ribose 5-phosphate + D-Xylulose 5-phosphate (R01641, EC 2.2.1.1). Catalysed by transketolase: tktA, PPSQR21_042010, PPSQR21_042020.
- D-Ribose 5-phosphate <=> 5-Phospho-alpha-D-ribose 1-diphosphate. ATP + D-Ribose 5-phosphate <=> AMP + 5-Phospho-alpha-D-ribose 1-diphosphate (R01049, EC 2.7.6.1). Catalysed by ribose-phosphate pyrophosphokinase: prsA (PPSQR21_000380).
- D-Ribose 5-phosphate <=> D-Ribulose 5-phosphate (R01056, EC 5.3.1.6). Catalysed by ribose 5-phosphate isomerase A: rpiA (PPSQR21_018880).
- D-Glyceraldehyde 3-phosphate + Sedoheptulose 7-phosphate <=> D-Erythrose 4-phosphate + D-Fructose 6-phosphate. Sedoheptulose 7-phosphate + D-Glyceraldehyde 3-phosphate <=> D-Erythrose 4-phosphate + D-Fructose 6-phosphate (R08575, EC 2.2.1.2). Catalysed by transaldolase: mipB (PPSQR21_018810).
- D-Fructose 6-phosphate <=> D-Fructose 1,6-bisphosphate. D-Fructose 1,6-bisphosphate + H2O <=> D-Fructose 6-phosphate + Orthophosphate (R00762, EC 3.1.3.11). Catalysed by fructose-1,6-bisphosphatase II: glpX (PPSQR21_022600).
- L-2-Aminoadipate <=> 2-Oxoadipate. L-2-Aminoadipate + 2-Oxoglutarate <=> 2-Oxoadipate + L-Glutamate (R01939, EC 2.6.1.39). Catalysed by 2-aminoadipate transaminase: PPSQR21_015610, PPSQR21_033850.
- 2-Oxoadipate <=> Glutaryl-CoA. 2-Oxoadipate + CoA + NAD+ <=> Glutaryl-CoA + CO2 + NADH + H+ (R01933, EC 1.2.1.-). Catalysed by dihydrolipoyl dehydrogenase: lpd, PPSQR21_026900, PPSQR21_029800; 2-oxoglutarate dehydrogenase E2 component (dihydrolipoamide succinyltransferase): aceF.
- Deacetylcephalosporin C <=> Cephalosporin C. Cephalosporin C + H2O <=> Deacetylcephalosporin C + Acetate (R03062, EC 3.1.1.41). Catalysed by cephalosporin-C deacetylase: PPSQR21_037410, PPSQR21_048990.
- Indole <=> L-Tryptophan. L-Serine + Indole <=> L-Tryptophan + H2O (R00674, EC 4.2.1.20). Catalysed by tryptophan synthase alpha chain: trpA; tryptophan synthase beta chain: trpB.
- S-Adenosyl-L-methionine <=> S-Adenosylmethioninamine. S-Adenosyl-L-methionine + H+ <=> S-Adenosylmethioninamine + CO2 (R00178, EC 4.1.1.50). Catalysed by S-adenosylmethionine decarboxylase: speD (PPSQR21_013790), PPSQR21_039260.
- 2,3,4,5-Tetrahydrodipicolinate <=> N-Acetyl-L-2-amino-6-oxopimelate. 2,3,4,5-Tetrahydrodipicolinate + Acetyl-CoA + H2O <=> N-Acetyl-L-2-amino-6-oxopimelate + CoA (R04364, EC 2.3.1.89). Catalysed by tetrahydrodipicolinate N-acetyltransferase: dapD (PPSQR21_035220).
- L-Arginine <=> Urea + L-Ornithine. L-Arginine + H2O <=> L-Ornithine + Urea (R00551, EC 3.5.3.1). Catalysed by arginase: speB (PPSQR21_005180), PPSQR21_039780.
- L-Arginine <=> Agmatine. L-Arginine <=> Agmatine + CO2 (R00566, EC 4.1.1.19). Catalysed by arginine decarboxylase: PPSQR21_031300.
- Agmatine <=> N-Carbamoylputrescine. Agmatine + H2O <=> N-Carbamoylputrescine + Ammonia (R01416, EC 3.5.3.12). Catalysed by agmatine deiminase: PPSQR21_023100.
- Agmatine <=> N1-[(S)-3-amino-3-carboxypropyl]agmatine. N1-[(S)-3-amino-3-carboxypropyl]agmatine + NADP+ + H2O <=> Agmatine + L-Aspartate 4-semialdehyde + NADPH + H+ (R13291, EC 1.5.1.55). Catalysed by carboxyaminopropylagmatine dehydrogenase: PPSQR21_017260.
- N1-[(S)-3-amino-3-carboxypropyl]agmatine <=> N1-(3-Aminopropyl)agmatine. N1-[(S)-3-amino-3-carboxypropyl]agmatine <=> N1-(3-Aminopropyl)agmatine + CO2 (R13284, EC 4.1.1.127). Catalysed by carboxyaminopropylagmatine decarboxylase: lysA (PPSQR21_017270).
- Prephenate <=> 3-(4-Hydroxyphenyl)pyruvate. Prephenate + NAD+ <=> 3-(4-Hydroxyphenyl)pyruvate + CO2 + NADH + H+ (R01728, EC 1.3.1.12). Catalysed by prephenate dehydrogenase: tyrA (PPSQR21_028920).
- Isocitrate <=> Oxalosuccinate. Isocitrate + NADP+ <=> Oxalosuccinate + NADPH + H+ (R01899, EC 1.1.1.42). Catalysed by isocitrate dehydrogenase: icd (PPSQR21_016750).
- Oxalosuccinate <=> 2-Oxoglutarate. Oxalosuccinate <=> 2-Oxoglutarate + CO2 (R00268, EC 1.1.1.42). Catalysed by isocitrate dehydrogenase: icd.
- (S)-Malate <=> Oxaloacetate. (S)-Malate + Quinone <=> Oxaloacetate + Hydroquinone (R00361, EC 1.1.5.4). Catalysed by malate dehydrogenase (quinone): PPSQR21_050960.
- (S)-Malate <=> Fumarate. (S)-Malate <=> Fumarate + H2O (R01082, EC 4.2.1.2). Catalysed by fumarate hydratase, class II: fumC (PPSQR21_026040).
- D-Glucose 1-phosphate <=> alpha-D-Glucose 6-phosphate (R00959, EC 5.4.2.2). Catalysed by phosphoglucomutase: PPSQR21_046900.
- alpha-D-Glucose 6-phosphate <=> beta-D-Glucose 6-phosphate (R02739, EC 5.3.1.9). Catalysed by glucose-6-phosphate isomerase: pgi (PPSQR21_013430).
- beta-D-Glucose 6-phosphate <=> D-Glucono-1,5-lactone 6-phosphate. beta-D-Glucose 6-phosphate + NADP+ <=> D-Glucono-1,5-lactone 6-phosphate + NADPH + H+ (R02736, EC 1.1.1.363, 1.1.1.49). Catalysed by glucose-6-phosphate 1-dehydrogenase: zwf (PPSQR21_021140), PPSQR21_042240.
- D-Glucono-1,5-lactone 6-phosphate <=> 6-Phospho-D-gluconate. D-Glucono-1,5-lactone 6-phosphate + H2O <=> 6-Phospho-D-gluconate (R02035, EC 3.1.1.31). Catalysed by 6-phosphogluconolactonase: PPSQR21_004970, PPSQR21_021190.
- 6-Phospho-D-gluconate <=> D-Ribulose 5-phosphate. 6-Phospho-D-gluconate + NADP+ <=> D-Ribulose 5-phosphate + CO2 + NADPH + H+ (R01528, EC 1.1.1.44). Catalysed by 6-phosphogluconate dehydrogenase: gnd (PPSQR21_021150), PPSQR21_031260.
- 6-Phospho-D-gluconate <=> D-Ribulose 5-phosphate. 6-Phospho-D-gluconate + NAD+ <=> D-Ribulose 5-phosphate + CO2 + NADH + H+ (R10221, EC 1.1.1.343). Catalysed by 6-phosphogluconate dehydrogenase: gnd, PPSQR21_031260.
- beta-D-Glucose 6-phosphate <=> D-Glucono-1,5-lactone 6-phosphate. beta-D-Glucose 6-phosphate + NAD+ <=> D-Glucono-1,5-lactone 6-phosphate + NADH + H+ (R10907, EC 1.1.1.363). Catalysed by glucose-6-phosphate 1-dehydrogenase: zwf, PPSQR21_042240.
- alpha-D-Glucose 6-phosphate <=> beta-D-Fructose 6-phosphate (R02740, EC 5.3.1.9). Catalysed by glucose-6-phosphate isomerase: pgi.
- alpha-D-Glucose 6-phosphate <=> D-Fructose 6-phosphate (R13199, EC 5.3.1.9). Catalysed by glucose-6-phosphate isomerase: pgi.
- D-Glucose 1-phosphate <=> D-Glucose 6-phosphate (R08639, EC 5.4.2.2). Catalysed by phosphoglucomutase: PPSQR21_046900.
- D-Glucose 6-phosphate <=> D-Glucose. ATP + D-Glucose <=> ADP + D-Glucose 6-phosphate (R00299, EC 2.7.1.2). Catalysed by glucokinase: nagC (PPSQR21_001780), PPSQR21_003470.
- D-Gluconic acid <=> 6-Phospho-D-gluconate. ATP + D-Gluconic acid <=> ADP + 6-Phospho-D-gluconate (R01737, EC 2.7.1.12). Catalysed by gluconokinase: xylB (PPSQR21_004580), PPSQR21_050790.
- D-Glucose 6-phosphate <=> D-Fructose 6-phosphate (R00771, EC 5.3.1.9). Catalysed by glucose-6-phosphate isomerase: pgi.
- 1D-myo-Inositol 3-phosphate <=> myo-Inositol. 1D-myo-Inositol 3-phosphate + H2O <=> myo-Inositol + Orthophosphate (R01187, EC 3.1.3.25). Catalysed by myo-inositol-1(or 4)-monophosphatase: suhB (PPSQR21_007780).
- Starch <=> D-Glucose 1-phosphate. Starch + Orthophosphate <=> Amylose + D-Glucose 1-phosphate (R02111, EC 2.4.1.1). Catalysed by glycogen phosphorylase: glgP (PPSQR21_021500); pullulanase: pulA (PPSQR21_037710).
- Starch <=> Maltose + Dextrin. Starch <=> Dextrin + Maltose (R02112, EC 3.2.1.1, 3.2.1.133). Catalysed by alpha-amylase: PPSQR21_023950, PPSQR21_049170, PPSQR21_049530; cyclomaltodextrinase / maltogenic alpha-amylase / neopullulanase: PPSQR21_004480.
- Maltodextrin <=> Maltose. Maltodextrin + H2O <=> Maltose (R11262, EC 3.2.1.1, 3.2.1.133). Catalysed by alpha-amylase: PPSQR21_023950, PPSQR21_049170, PPSQR21_049530; cyclomaltodextrinase / maltogenic alpha-amylase / neopullulanase: PPSQR21_004480.
- L-Homoserine <=> O-Succinyl-L-homoserine. Succinyl-CoA + L-Homoserine <=> CoA + O-Succinyl-L-homoserine (R01777, EC 2.3.1.46). Catalysed by homoserine O-succinyltransferase/O-acetyltransferase: metA (PPSQR21_015360).
- O-Succinyl-L-homoserine <=> Succinate + L-Cystathionine. O-Succinyl-L-homoserine + L-Cysteine <=> L-Cystathionine + Succinate (R03260, EC 2.5.1.48). Catalysed by cystathionine gamma-synthase: metC (PPSQR21_015370).
- Succinate <=> Succinyl-CoA. ATP + Succinate + CoA <=> ADP + Orthophosphate + Succinyl-CoA (R00405, EC 6.2.1.5). Catalysed by succinyl-CoA synthetase alpha subunit: sucD (PPSQR21_019540); succinyl-CoA synthetase beta subunit: sucC (PPSQR21_019530).
- Succinate <=> Fumarate. Quinone + Succinate <=> Hydroquinone + Fumarate (R02164, EC 1.3.5.1). Catalysed by succinate dehydrogenase flavoprotein subunit: sdhA (PPSQR21_041080); succinate dehydrogenase iron-sulfur subunit: frdB (PPSQR21_041070); succinate dehydrogenase cytochrome b subunit: sdhC (PPSQR21_041090).
- L-Threonine <=> Glycine. L-Threonine <=> Glycine + Acetaldehyde (R00751, EC 4.1.2.48). Catalysed by threonine aldolase: gLY1 (PPSQR21_044300).
- L-Threonine <=> 2-Oxobutanoate. L-Threonine <=> 2-Oxobutanoate + Ammonia (R00996, EC 4.3.1.19). Catalysed by threonine dehydratase: ilvA.
- Fe-coproporphyrin III <=> Coproporphyrin III. Fe-coproporphyrin III + 2 H+ <=> Coproporphyrin III + Fe2+ (R11329, EC 4.99.1.9). Catalysed by protoporphyrin/coproporphyrin ferrochelatase: hemH.
- Aminofructose 6-phosphate <=> Iminoerythrose 4-phosphate. Aminofructose 6-phosphate + D-Ribose 5-phosphate <=> Iminoerythrose 4-phosphate + Sedoheptulose 7-phosphate (R06590, EC 2.2.1.1). Catalysed by transketolase: tktA, PPSQR21_042010, PPSQR21_042020.
- AMP <=> ADP. ATP + AMP <=> 2 ADP (R00127, EC 2.7.4.3). Catalysed by adenylate kinase: PPSQR21_045150.
- IMP <=> 1-(5'-Phosphoribosyl)-5-formamido-4-imidazolecarboxamide. IMP + H2O <=> 1-(5'-Phosphoribosyl)-5-formamido-4-imidazolecarboxamide (R01127, EC 3.5.4.10). Catalysed by phosphoribosylaminoimidazolecarboxamide formyltransferase / IMP cyclohydrolase: purH (PPSQR21_008340).
- IMP <=> Xanthosine 5'-phosphate. IMP + NAD+ + H2O <=> Xanthosine 5'-phosphate + NADH + H+ (R01130, EC 1.1.1.205). Catalysed by IMP dehydrogenase: guaB (PPSQR21_000880).
- Xanthosine 5'-phosphate <=> Xanthine. Xanthosine 5'-phosphate + Diphosphate <=> Xanthine + 5-Phospho-alpha-D-ribose 1-diphosphate (R02142, EC 2.4.2.22, 2.4.2.8). Catalysed by hypoxanthine phosphoribosyltransferase: hpt (PPSQR21_000570); xanthine phosphoribosyltransferase: PPSQR21_018130, PPSQR21_050060.
- Xanthosine 5'-phosphate <=> Xanthosine. Xanthosine 5'-phosphate + H2O <=> Xanthosine + Orthophosphate (R02719, EC 3.1.3.5). Catalysed by 5'-nucleotidase / UDP-sugar diphosphatase: PPSQR21_011300.
- Xanthosine <=> Xanthine. Xanthosine + Orthophosphate <=> Xanthine + alpha-D-Ribose 1-phosphate (R02297, EC 2.4.2.1). Catalysed by purine-nucleoside phosphorylase: pnp (PPSQR21_006250), PPSQR21_029660; purine-nucleoside phosphorylase: deoD (PPSQR21_044000); purine/pyrimidine-nucleoside phosphorylase: PPSQR21_013410.
- L-Asparagine <=> L-Aspartate. L-Asparagine + H2O <=> L-Aspartate + Ammonia (R00485, EC 3.5.1.1). Catalysed by L-asparaginase: ansB (PPSQR21_008180), PPSQR21_049870.
- Sulfate <=> Adenylyl sulfate. ATP + Sulfate <=> Diphosphate + Adenylyl sulfate (R00529, EC 2.7.7.4). Catalysed by sulfate adenylyltransferase: mET3 (PPSQR21_045020).
- L-Asparagine <=> L-Aspartate. ATP + L-Aspartate + L-Glutamine + H2O <=> AMP + Diphosphate + L-Asparagine + L-Glutamate (R00578, EC 6.3.5.4). Catalysed by asparagine synthase (glutamine-hydrolysing): asnB (PPSQR21_012230), PPSQR21_039850, PPSQR21_045900.
- (S)-Lactate <=> Pyruvate. (S)-Lactate + NAD+ <=> Pyruvate + NADH + H+ (R00703, EC 1.1.1.27). Catalysed by L-lactate dehydrogenase: mdh (PPSQR21_004540), PPSQR21_026220.
- Ethanol <=> Acetaldehyde. Ethanol + NADP+ <=> Acetaldehyde + NADPH + H+ (R00746, EC 1.1.1.2). Catalysed by alcohol dehydrogenase (NADP+): PPSQR21_009070, PPSQR21_030610.
- Ethanol <=> Acetaldehyde. Ethanol + NAD+ <=> Acetaldehyde + NADH + H+ (R00754, EC 1.1.1.1). Catalysed by S-(hydroxymethyl)glutathione dehydrogenase / alcohol dehydrogenase: PPSQR21_050400; acetaldehyde dehydrogenase / alcohol dehydrogenase: PPSQR21_030310; alcohol dehydrogenase, propanol-preferring: adhP (PPSQR21_002870), PPSQR21_025320.
- 5-Phosphoribosylamine <=> 5-Phospho-alpha-D-ribose 1-diphosphate. 5-Phosphoribosylamine + Diphosphate + L-Glutamate <=> L-Glutamine + 5-Phospho-alpha-D-ribose 1-diphosphate + H2O (R01072, EC 2.4.2.14). Catalysed by amidophosphoribosyltransferase: purF (PPSQR21_008300).
- L-Leucine <=> 4-Methyl-2-oxopentanoate. L-Leucine + 2-Oxoglutarate <=> 4-Methyl-2-oxopentanoate + L-Glutamate (R01090, EC 2.6.1.42). Catalysed by branched-chain amino acid aminotransferase: PPSQR21_038920.
- Butanoyl-CoA <=> Crotonoyl-CoA. Butanoyl-CoA + NAD+ <=> Crotonoyl-CoA + NADH + H+ (R01171, EC 1.3.1.44). Catalysed by enoyl-[acyl-carrier protein] reductase / trans-2-enoyl-CoA reductase (NAD+): PPSQR21_017360, PPSQR21_037240.
- alpha-D-Glucose <=> beta-D-Glucose (R01602, EC 5.1.3.3). Catalysed by aldose 1-epimerase: galM (PPSQR21_026070), PPSQR21_041700.
- beta-D-Glucose <=> beta-D-Glucose 6-phosphate. ATP + beta-D-Glucose <=> ADP + beta-D-Glucose 6-phosphate (R01600, EC 2.7.1.2). Catalysed by glucokinase: nagC, PPSQR21_003470.
- Apo-[acyl-carrier protein] <=> Acyl-carrier protein. CoA + Apo-[acyl-carrier protein] <=> Adenosine 3',5'-bisphosphate + Acyl-carrier protein (R01625, EC 2.7.8.7). Catalysed by holo-[acyl-carrier protein] synthase: acpS (PPSQR21_007500).
- alpha-D-Glucose <=> alpha-D-Glucose 6-phosphate. ATP + alpha-D-Glucose <=> ADP + alpha-D-Glucose 6-phosphate (R01786, EC 2.7.1.2). Catalysed by glucokinase: nagC, PPSQR21_003470.
- N-Acetylornithine <=> N-Acetyl-L-glutamate 5-semialdehyde. N-Acetylornithine + 2-Oxoglutarate <=> N-Acetyl-L-glutamate 5-semialdehyde + L-Glutamate (R02283, EC 2.6.1.11). Catalysed by acetylornithine/N-succinyldiaminopimelate aminotransferase: argD (PPSQR21_046330).
- Bilirubin beta-diglucuronide <=> D-Urobilinogen. Bilirubin beta-diglucuronide + 2 H2O + 3 Reduced acceptor <=> D-Urobilinogen + 2 D-Glucuronate + 3 Acceptor (R04979, EC 3.2.1.31). Catalysed by beta-glucuronidase: PPSQR21_025100.
- Prunasin <=> Mandelonitrile. Prunasin + H2O <=> Mandelonitrile + D-Glucose (R02558, EC 3.2.1.21). Catalysed by beta-glucosidase: bglX, PPSQR21_009540, PPSQR21_011160, PPSQR21_024590, PPSQR21_035840, PPSQR21_048200; beta-glucosidase: PPSQR21_039390, PPSQR21_043480.
- N6-Acetyl-LL-2,6-diaminoheptanedioate <=> LL-2,6-Diaminoheptanedioate. N6-Acetyl-LL-2,6-diaminoheptanedioate + H2O <=> Acetate + LL-2,6-Diaminoheptanedioate (R02733, EC 3.5.1.47). Catalysed by N-acetyldiaminopimelate deacetylase: PPSQR21_035210.
- (R,R)-Butane-2,3-diol <=> (R)-Acetoin. (R,R)-Butane-2,3-diol + NAD+ <=> (R)-Acetoin + NADH + H+ (R02946, EC 1.1.1.4). Catalysed by (R,R)-butanediol dehydrogenase / meso-butanediol dehydrogenase / diacetyl reductase: PPSQR21_036610.
- Prunasin <=> Amygdalin. Prunasin + D-Glucose <=> Amygdalin + H2O (R02985, EC 3.2.1.21). Catalysed by beta-glucosidase: bglX, PPSQR21_009540, PPSQR21_011160, PPSQR21_024590, PPSQR21_035840, PPSQR21_048200; beta-glucosidase: PPSQR21_039390, PPSQR21_043480.
- Links (S)-2-Methylbutanoyl-CoA and CoA. (S)-2-Methylbutanoyl-CoA + Enzyme N6-(dihydrolipoyl)lysine <=> CoA + [Dihydrolipoyllysine-residue (2-methylpropanoyl)transferase] S-(2-methylbutanoyl)dihydrolipoyllysine (R03174, EC 2.3.1.168). Catalysed by 2-oxoisovalerate dehydrogenase E2 component (dihydrolipoyl transacylase): PPSQR21_029770.
- 5-Phosphoribosylamine <=> 5'-Phosphoribosylglycinamide. ATP + 5-Phosphoribosylamine + Glycine <=> ADP + Orthophosphate + 5'-Phosphoribosylglycinamide (R04144, EC 6.3.4.13). Catalysed by phosphoribosylamine---glycine ligase: purD (PPSQR21_008350).
- 5'-Phosphoribosylglycinamide <=> 5'-Phosphoribosyl-N-formylglycinamide. 10-Formyltetrahydrofolate + 5'-Phosphoribosylglycinamide <=> Tetrahydrofolate + 5'-Phosphoribosyl-N-formylglycinamide (R04325, EC 2.1.2.2). Catalysed by phosphoribosylglycinamide formyltransferase 1: purN (PPSQR21_008330).
- 5'-Phosphoribosyl-N-formylglycinamide <=> 2-(Formamido)-N1-(5'-phosphoribosyl)acetamidine. ATP + 5'-Phosphoribosyl-N-formylglycinamide + L-Glutamine + H2O <=> ADP + Orthophosphate + 2-(Formamido)-N1-(5'-phosphoribosyl)acetamidine + L-Glutamate (R04463, EC 6.3.5.3). Catalysed by phosphoribosylformylglycinamidine synthase subunit PurS: purS (PPSQR21_008270); phosphoribosylformylglycinamidine synthase subunit PurQ / glutaminase: purL; phosphoribosylformylglycinamidine synthase subunit PurL: PPSQR21_008290.
- 2-(Formamido)-N1-(5'-phosphoribosyl)acetamidine <=> Aminoimidazole ribotide. ATP + 2-(Formamido)-N1-(5'-phosphoribosyl)acetamidine <=> ADP + Orthophosphate + Aminoimidazole ribotide (R04208, EC 6.3.3.1). Catalysed by phosphoribosylformylglycinamidine cyclo-ligase: purM (PPSQR21_008320).
- Aminoimidazole ribotide <=> 5-Carboxyamino-1-(5-phospho-D-ribosyl)imidazole. ATP + Aminoimidazole ribotide + HCO3- <=> ADP + Orthophosphate + 5-Carboxyamino-1-(5-phospho-D-ribosyl)imidazole (R07404, EC 6.3.4.18). Catalysed by 5-(carboxyamino)imidazole ribonucleotide synthase: purK (PPSQR21_008230).
- 5-Carboxyamino-1-(5-phospho-D-ribosyl)imidazole <=> 1-(5-Phospho-D-ribosyl)-5-amino-4-imidazolecarboxylate (R07405, EC 5.4.99.18). Catalysed by 5-(carboxyamino)imidazole ribonucleotide mutase: purE (PPSQR21_008220).
- 1-(5-Phospho-D-ribosyl)-5-amino-4-imidazolecarboxylate <=> 1-(5'-Phosphoribosyl)-5-amino-4-(N-succinocarboxamide)-imidazole. ATP + 1-(5-Phospho-D-ribosyl)-5-amino-4-imidazolecarboxylate + L-Aspartate <=> ADP + Orthophosphate + 1-(5'-Phosphoribosyl)-5-amino-4-(N-succinocarboxamide)-imidazole (R04591, EC 6.3.2.6). Catalysed by phosphoribosylaminoimidazole-succinocarboxamide synthase: purC (PPSQR21_008260).
- 1-(5'-Phosphoribosyl)-5-amino-4-(N-succinocarboxamide)-imidazole <=> 1-(5'-Phosphoribosyl)-5-amino-4-imidazolecarboxamide. 1-(5'-Phosphoribosyl)-5-amino-4-(N-succinocarboxamide)-imidazole <=> Fumarate + 1-(5'-Phosphoribosyl)-5-amino-4-imidazolecarboxamide (R04559, EC 4.3.2.2). Catalysed by adenylosuccinate lyase: purB (PPSQR21_008240).
- 1-(5'-Phosphoribosyl)-5-amino-4-imidazolecarboxamide <=> 1-(5'-Phosphoribosyl)-5-formamido-4-imidazolecarboxamide. 10-Formyltetrahydrofolate + 1-(5'-Phosphoribosyl)-5-amino-4-imidazolecarboxamide <=> Tetrahydrofolate + 1-(5'-Phosphoribosyl)-5-formamido-4-imidazolecarboxamide (R04560, EC 2.1.2.3). Catalysed by phosphoribosylaminoimidazolecarboxamide formyltransferase / IMP cyclohydrolase: purH.
- 5'-Phosphoribosylglycinamide <=> 5'-Phosphoribosyl-N-formylglycinamide. Formate + ATP + 5'-Phosphoribosylglycinamide <=> ADP + Orthophosphate + 5'-Phosphoribosyl-N-formylglycinamide (R06974, EC 6.3.1.21). Catalysed by phosphoribosylglycinamide formyltransferase 2: purT (PPSQR21_028190).
- N6-Acetyl-LL-2,6-diaminoheptanedioate <=> N-Acetyl-L-2-amino-6-oxopimelate. N6-Acetyl-LL-2,6-diaminoheptanedioate + 2-Oxoglutarate <=> N-Acetyl-L-2-amino-6-oxopimelate + L-Glutamate (R04467, EC 2.6.1.-). Catalysed by aminotransferase: PPSQR21_035160.
- 2-Octaprenyl-6-methoxy-1,4-benzoquinone <=> 2-Octaprenyl-3-methyl-6-methoxy-1,4-benzoquinone. 2-Octaprenyl-6-methoxy-1,4-benzoquinone + S-Adenosyl-L-methionine <=> 2-Octaprenyl-3-methyl-6-methoxy-1,4-benzoquinone + S-Adenosyl-L-homocysteine (R04990). Catalysed by demethylmenaquinone methyltransferase / 2-methoxy-6-polyprenyl-1,4-benzoquinol methylase: PPSQR21_029090.
- meso-2,3-Butanediol <=> (S)-Acetoin. meso-2,3-Butanediol + NAD+ <=> (S)-Acetoin + NADH + H+ (R10504, EC 1.1.1.-). Catalysed by (R,R)-butanediol dehydrogenase / meso-butanediol dehydrogenase / diacetyl reductase: PPSQR21_036610.
- Links Sinigrin and Sinigrin-6-phosphate. Sinigrin + Protein N(pi)-phospho-L-histidine <=> Sinigrin-6-phosphate + Protein histidine (R13791, EC 2.7.1.-). Catalysed by beta-glucoside PTS system EIICBA component: PPSQR21_013640, PPSQR21_013660, PPSQR21_017110, PPSQR21_036130, PPSQR21_039600, PPSQR21_040440, PPSQR21_041970.
- UDP-glucose <=> D-Glucose 1-phosphate. UTP + D-Glucose 1-phosphate <=> Diphosphate + UDP-glucose (R00289, EC 2.7.7.9). Catalysed by UTP--glucose-1-phosphate uridylyltransferase: galU (PPSQR21_003270), PPSQR21_011840, PPSQR21_045970.
- D-Fructose <=> D-Fructose 6-phosphate. ATP + D-Fructose <=> ADP + D-Fructose 6-phosphate (R00760, EC 2.7.1.4). Catalysed by fructokinase: PPSQR21_015330.
- Sucrose <=> D-Fructose. Sucrose + H2O <=> D-Fructose + D-Glucose (R00801, EC 3.2.1.26). Catalysed by beta-fructofuranosidase: sacC (PPSQR21_002920), PPSQR21_011170, PPSQR21_024760, PPSQR21_024840, PPSQR21_044390.
- (S)-3-Methyl-2-oxopentanoic acid + Enzyme N6-(lipoyl)lysine <=> [Dihydrolipoyllysine-residue (2-methylpropanoyl)transferase] S-(2-methylbutanoyl)dihydrolipoyllysine + CO2 (R04225, EC 1.2.4.4). Catalysed by 2-oxoisovalerate dehydrogenase E1 component subunit alpha: PPSQR21_029790; 2-oxoisovalerate dehydrogenase E1 component subunit beta: PPSQR21_029780.
- Enzyme N6-(dihydrolipoyl)lysine + NAD+ <=> Enzyme N6-(lipoyl)lysine + NADH + H+ (R07618, EC 1.8.1.4). Catalysed by dihydrolipoyl dehydrogenase: lpd, PPSQR21_026900, PPSQR21_029800.
- Sinigrin-6-phosphate + H2O <=> Allyl isothiocyanate + Sulfate + D-Glucose 6-phosphate (R13792, EC 3.2.1.86). Catalysed by 6-phospho-beta-glucosidase: bglB (PPSQR21_017120), PPSQR21_023070, PPSQR21_036120, PPSQR21_039570, PPSQR21_040520, PPSQR21_041990, PPSQR21_049730.

Other genes on the map
- PPSQR21_048330: nitric oxide synthase oxygenase [K00491; EC 1.14.14.47]
- plsX (PPSQR21_019240): glycerol-3-phosphate acyltransferase plsx [K03621; EC 2.3.1.274]
- PPSQR21_023110: nitrilase/cyanide hydratase and apolipoprotein n-acyltransferase [K12251; EC 3.5.1.53]

Modules complete in this genome
- Valine/isoleucine biosynthesis, pyruvate => valine / 2-oxobutanoate => isoleucine (M00019)
- Cysteine biosynthesis, serine => cysteine (M00021)
- Shikimate pathway, phosphoenolpyruvate + erythrose-4P => chorismate (M00022)
- Riboflavin biosynthesis, plants and bacteria, GTP => riboflavin/FMN/FAD (M00125)
- C10-C20 isoprenoid biosynthesis, bacteria (M00364)
- Histidine biosynthesis, PRPP => histidine (M00026)
- Pantothenate biosynthesis, valine/L-aspartate => pantothenate (M00119)
- Threonine biosynthesis, aspartate => homoserine => threonine (M00018)
- Heme biosynthesis, plants and bacteria, glutamate => heme (M00121)
- C5 isoprenoid biosynthesis, non-mevalonate pathway (M00096)
- Leucine biosynthesis, 2-oxoisovalerate => 2-oxoisocaproate (M00432)
- dTDP-L-Rha biosynthesis, Glc-1P => dTDP-L-Rha (M00793)
